One subsystem of AGORA 1.03 Candidatus Nitrososphaera gargensis Ga9.2, a genome-scale metabolic model of Candidatus Nitrososphaera gargensis Ga9.2: 8 reactions and 8 genes.

1. 3-dehydroquinate synthase, EC 4.2.3.4
   2-Dehydro-3-deoxy-D-arabino-heptonate 7-phosphate => 3-Dehydroquinate + phosphate  (cytosol)
   Genes: g.238840.CDS.1920

2. 3-dehydroquinate dehydratase, irreversible, EC 4.2.1.10
   3-Dehydroquinate => 3-Dehydroshikimate + H2O  (cytosol)
   Genes: g.238840.CDS.1098

3. shikimate dehydrogenase, EC 1.1.1.25, 1.1.1.282
   3-Dehydroshikimate + H+ + NADPH <=> NADP+ + Shikimate  (cytosol)
   Genes: g.238840.CDS.1191

4. shikimate kinase, EC 2.7.1.71
   ATP + Shikimate => ADP + H+ + Shikimate 5-phosphate  (cytosol)
   Genes: g.238840.CDS.1084

5. 3-phosphoshikimate 1-carboxyvinyltransferase, EC 2.5.1.19
   Phosphoenolpyruvate + Shikimate 5-phosphate <=> 5-O-(1-Carboxyvinyl)-3-phosphoshikimate + phosphate  (cytosol)
   Genes: g.238840.CDS.1226

6. chorismate synthase, EC 4.2.3.5
   5-O-(1-Carboxyvinyl)-3-phosphoshikimate => chorismate + phosphate  (cytosol)
   Genes: g.238840.CDS.1457

7. Phenylalanine Transaminase, EC 2.6.1.1, 2.6.1.5, 2.6.1.57
   2-Oxoglutarate + L-phenylalanine <=> L-glutamate(1-) + keto-phenylpyruvate  (cytosol)
   Genes: unknown gene and g.238840.CDS.3121

8. prephenate dehydratase, EC 4.2.1.51, 4.2.1.91
   H+ + Prephenate => CO2 + H2O + keto-phenylpyruvate  (cytosol)
   Genes: g.238840.CDS.3343

Subsystem: Phenylalanine metabolism